Cardiolipin Biosynthesis CL(20:2(11Z,14Z)/14:0/18:4(6Z,9Z,12Z,15Z)/20:4(5Z,8Z,11Z,14Z)) (SMP0671588)

Organism: Rattus norvegicus
Category: Metabolite Pathway / Metabolic

Description:
Cardiolipin (CL) is an important component of the inner mitochondrial membrane where it constitutes about 20% of the total lipid composition. It is essential for the optimal function of numerous enzymes that are involved in mitochondrial energy metabolism (Wikipedia). Cardiolipin biosynthesis occurs mainly in the mitochondria, but there also exists an alternative synthesis route for CDP-diacylglycerol that takes place in the endoplasmic reticulum. This second route may supplement this pathway. All membrane-localized enzymes are coloured dark green in the image. First, dihydroxyacetone phosphate (or glycerone phosphate) from glycolysis is used by the cytosolic enzyme glycerol-3-phosphate dehydrogenase [NAD(+)] to synthesize sn-glycerol 3-phosphate. Second, the mitochondrial outer membrane enzyme glycerol-3-phosphate acyltransferase esterifies an acyl-group to the sn-1 position of sn-glycerol 3-phosphate to form 1-acyl-sn-glycerol 3-phosphate (lysophosphatidic acid or LPA). Third, the enzyme 1-acyl-sn-glycerol-3-phosphate acyltransferase converts LPA into phosphatidic acid (PA or 1,2-diacyl-sn-glycerol 3-phosphate) by esterifying an acyl-group to the sn-2 position of the glycerol backbone. PA is then transferred to the inner mitochondrial membrane to continue cardiolipin synthesis. Fourth, magnesium-dependent phosphatidate cytidylyltransferase catalyzes the conversion of PA into CDP-diacylglycerol. Fifth, CDP-diacylglycerol--glycerol-3-phosphate 3-phosphatidyltransferase synthesizes phosphatidylglycerophosphate (PGP). Sixth, phosphatidylglycerophosphatase and protein-tyrosine phosphatase dephosphorylates PGP to form phosphatidylglycerol (PG). Last, cardiolipin synthase catalyzes the synthesis of cardiolipin by transferring a phosphatidyl group from a second CDP-diacylglycerol to PG. It requires a divalent metal cation cofactor.

References:
PMID 15057822, PMID 22673903, PMID 15489334, PMID 15632090